AGORA 1.03 Bacillus megaterium DSM319: Purine catabolism
Organism: Bacillus megaterium DSM319
12 reactions and 12 genes.

1. adenosine hydrolase, EC 3.2.2.1, 3.2.2.7, 3.2.2.8
   Adenosine + H2O -> Adenine + D-ribose  (cytosol)
   Genes: g.2568.peg.4859

2. Purine-Nucleoside Phosphorylase (Deoxyadenosine), EC 2.4.2.1
   2-deoxyadenosine + phosphate <-> 2-Deoxy-D-ribose 1-phosphate + Adenine  (cytosol)
   Genes: g.2568.peg.1101 or g.2568.peg.3274 or g.2568.peg.3057

3. Purine-Nucleoside Phosphorylase (Deoxyguanosine), EC 2.4.2.1, 2.4.2.4
   Deoxyguanosine + phosphate <-> 2-Deoxy-D-ribose 1-phosphate + Guanine  (cytosol)
   Genes: g.2568.peg.3274 or g.2568.peg.1101 or g.2568.peg.3057

4. Purine-Nucleoside Phosphorylase (Deoxyinosine), EC 2.4.2.1, 2.4.2.4
   Deoxyinosine + phosphate <-> 2-Deoxy-D-ribose 1-phosphate + Hypoxanthine  (cytosol)
   Genes: g.2568.peg.3057 or g.2568.peg.3274 or g.2568.peg.1101

5. Purine-Nucleoside Phosphorylase (Inosine), EC 2.4.2.1, 2.4.2.15
   Inosine + phosphate <-> Hypoxanthine + alpha-D-Ribose 1-phosphate  (cytosol)
   Genes: g.2568.peg.1101 or g.2568.peg.3274 or g.2568.peg.3057

6. Purine-Nucleoside Phosphorylase (Guanosine), EC 2.4.2.1, 2.4.2.15
   Guanosine + phosphate <-> Guanine + alpha-D-Ribose 1-phosphate  (cytosol)
   Genes: g.2568.peg.3057 or g.2568.peg.3274 or g.2568.peg.1101

7. Guanine Deaminase, EC 3.5.4.3
   Guanine + H2O + H+ -> Ammonium + Xanthine  (cytosol)
   Genes: g.2568.peg.5174

8. xanthine phosphoribosyltransferase, EC 2.4.2.22, 2.4.2.8
   5-Phospho-alpha-D-ribose 1-diphosphate + Xanthine -> Diphosphate + Xanthosine 5-phosphate  (cytosol)
   Genes: g.2568.peg.4940 or g.2568.peg.814

9. Xanthine:NAD+ Oxidoreductase
   H2O + NAD+ + Xanthine -> H+ + NADH + Urate  (cytosol)
   Genes: g.2568.peg.1240 and g.2568.peg.1300 and g.2568.peg.1093

10. allantoinase, EC 3.5.2.5
   Allantoin + H2O -> allantoate + H+  (cytosol)
   Genes: g.2568.peg.1916

11. allantoate amidinohydrolase decarboxylating
   allantoate + H2O + 2 H+ -> CO2 + Ammonium + Ureidoglycine  (cytosol)
   Genes: g.2568.peg.2295

12. Ureidoglycine aminohydrolase
   H2O + Ureidoglycine <-> Ammonium + (-)-Ureidoglycolate  (cytosol)
   Genes: g.2568.peg.2295